One subsystem of EMBL GEMs Microbacterium paraoxydans DSM 15019, a genome-scale metabolic model of Microbacterium paraoxydans DSM 15019: 6 reactions and 4 genes.
The model file names no subsystems; reactions are grouped by the subsystem or pathway that their identifiers have in BiGG, VMH, KEGG or MetaCyc, so a group may be only a fragment of its pathway.

reaction | equation | compartment | EC | gene rule | PMID
Acyl Carrier Protein Synthase | CoA + H2O -> 2 H+ + Pantetheine 4'-phosphate + Adenosine 3',5'-bisphosphate | cytosol | 3.6.1.- | AC5LWX_RS02085 [WP_060922439_1] | -
Hydroxymethylpyrimidine kinase (CTP) | 4-Amino-5-hydroxymethyl-2-methylpyrimidine + CTP -> 4-Amino-2-methyl-5-phosphomethylpyrimidine + CDP + H+ | cytosol | - | WP_083370883.1 | -
Hydroxymethylpyrimidine kinase (UTP) | 4-Amino-5-hydroxymethyl-2-methylpyrimidine + UTP -> 4-Amino-2-methyl-5-phosphomethylpyrimidine + H+ + UDP | cytosol | - | WP_083370883.1 | -
Hydroxymethylpyrimidine kinase (GTP) | 4-Amino-5-hydroxymethyl-2-methylpyrimidine + GTP -> 4-Amino-2-methyl-5-phosphomethylpyrimidine + GDP + H+ | cytosol | - | WP_083370883.1 | -
2C-methyl-D-erythritol 2,4 cyclodiphosphate dehydratase | 2-C-methyl-D-erythritol 2,4-cyclodiphosphate + H+ + Ferredoxin (reduced form 4:2) -> 1-hydroxy-2-methyl-2-(E)-butenyl 4-diphosphate + H2O + Ferredoxin (oxidized form 4:2) | cytosol | - | ispG [WP_025103167_1] | -
Phosphopantothenate-cysteine ligase | D-4'-Phosphopantothenate + CTP + L-Cysteine -> N-((R)-4-Phosphopantothenoyl)-L-cysteine + CDP + H+ + Phosphate | cytosol | 6.3.2.5 | WP_083370944.1 | -

Subsystem: Vitamins and Cofactor Biosynthesis